A KEGG organism pathway
Organism: Pseudomonas aeruginosa LES431 (Prokaryotes > Bacteria > other Gammaproteobacteria > Pseudomonas)
Genes are placed on KEGG's reference pathway by orthology. The organism may not use every step.

[Reaction sequence 1 (genes listed for only part of it)]
Step 1: CO2 + D-Ribulose 1,5-bisphosphate => 3-Phospho-D-glycerate. Reaction R00024. No gene is listed for this step.
Step 2: 3-Phospho-D-glycerate => 3-Phospho-D-glyceroyl phosphate. ATP + 3-Phospho-D-glycerate <=> ADP + 3-Phospho-D-glyceroyl phosphate (R01512, EC 2.7.2.3). Catalysed by phosphoglycerate kinase: T223_02795.
Step 3: 3-Phospho-D-glyceroyl phosphate => D-Glyceraldehyde 3-phosphate. D-Glyceraldehyde 3-phosphate + Orthophosphate + NAD+ <=> 3-Phospho-D-glyceroyl phosphate + NADH + H+ (R01061, EC 1.2.1.12). Catalysed by glyceraldehyde 3-phosphate dehydrogenase (phosphorylating): gapA (T223_09405), T223_10400.
Step 4: D-Glyceraldehyde 3-phosphate <=> Glycerone phosphate (R01015, EC 5.3.1.1). Catalysed by triosephosphate isomerase (TIM): T223_26275.
Step 5: D-Glyceraldehyde 3-phosphate + Glycerone phosphate => D-Fructose 1,6-bisphosphate. D-Fructose 1,6-bisphosphate <=> Glycerone phosphate + D-Glyceraldehyde 3-phosphate (R01068, EC 4.1.2.13). Catalysed by fructose-bisphosphate aldolase, class II: T223_02810.
Step 6: D-Fructose 1,6-bisphosphate => D-Fructose 6-phosphate. D-Fructose 1,6-bisphosphate + H2O <=> D-Fructose 6-phosphate + Orthophosphate (R00762, EC 3.1.3.11). Catalysed by fructose-1,6-bisphosphatase I: T223_28120.
Step 7: D-Fructose 6-phosphate + D-Glyceraldehyde 3-phosphate <=> D-Erythrose 4-phosphate + D-Xylulose 5-phosphate (R01067, EC 2.2.1.1). Catalysed by transketolase: T223_02775.
Step 8: D-Erythrose 4-phosphate + Glycerone phosphate => Sedoheptulose 1,7-bisphosphate. Sedoheptulose 1,7-bisphosphate <=> Glycerone phosphate + D-Erythrose 4-phosphate (R01829, EC 4.1.2.13). Catalysed by fructose-bisphosphate aldolase, class II: T223_02810.
Step 9: From the product of step 7: D-Erythrose 4-phosphate + D-Fructose 6-phosphate => Sedoheptulose 7-phosphate + D-Glyceraldehyde 3-phosphate. Sedoheptulose 7-phosphate + D-Glyceraldehyde 3-phosphate <=> D-Erythrose 4-phosphate + D-Fructose 6-phosphate (R08575, EC 2.2.1.2). Catalysed by transaldolase: T223_11500.
Step 10: From the product of step 8: Sedoheptulose 1,7-bisphosphate => Sedoheptulose 7-phosphate. Reaction R01845. No gene is listed for this step.
Step 11: Sedoheptulose 7-phosphate + D-Glyceraldehyde 3-phosphate <=> D-Ribose 5-phosphate + D-Xylulose 5-phosphate (R01641, EC 2.2.1.1). Catalysed by transketolase: T223_02775.
Step 12: D-Ribose 5-phosphate <=> D-Ribulose 5-phosphate (R01056, EC 5.3.1.6). Catalysed by ribose 5-phosphate isomerase A: T223_01660.
Step 13: From the product of step 11: D-Xylulose 5-phosphate => D-Ribulose 5-phosphate. D-Ribulose 5-phosphate <=> D-Xylulose 5-phosphate (R01529, EC 5.1.3.1). Catalysed by ribulose-phosphate 3-epimerase: T223_03075.
Step 14: D-Ribulose 5-phosphate => D-Ribulose 1,5-bisphosphate. Reaction R01523. No gene is listed for this step.

[Reaction sequence 2 (genes listed for only part of it)]
Step 1: Phosphoenolpyruvate => Oxaloacetate. Orthophosphate + Oxaloacetate <=> H2O + Phosphoenolpyruvate + CO2 (R00345, EC 4.1.1.31). Catalysed by phosphoenolpyruvate carboxylase: T223_06385.
Step 2: Oxaloacetate <=> L-Aspartate. Reaction R00355. No gene is listed for this step.
Step 3: L-Aspartate <=> Oxaloacetate. Reaction R00355. No gene is listed for this step.
Step 4: Oxaloacetate => Phosphoenolpyruvate. ATP + Oxaloacetate <=> ADP + Phosphoenolpyruvate + CO2 (R00341, EC 4.1.1.49). Catalysed by phosphoenolpyruvate carboxykinase (ATP): T223_28560.

[Further reactions]
* (S)-Malate <=> Pyruvate + CO2. (S)-Malate + NADP+ <=> Pyruvate + CO2 + NADPH + H+ (R00216, EC 1.1.1.40). Catalysed by malate dehydrogenase (oxaloacetate-decarboxylating)(NADP+): T223_27810.

The pathway described above: Carbon fixation in photosynthetic organisms - Pseudomonas aeruginosa LES431
KEGG pathway pael00710
Class: Metabolism > Energy metabolism
